AGORA2 Salmonella enterica subsp enterica serovar Enteritidis str 08 0128: Glycolysis/gluconeogenesis
Organism: Salmonella enterica subsp enterica serovar Enteritidis str 08 0128
35 reactions and 38 genes.

- Water + Salicin 6-phosphate → 2-(Hydroxymethyl)phenol + D-Glucose 6-phosphate in the cytosol. 6-phospho-beta-glucosidase (EC 3.2.1.86), encoded by YS5_RS0107605.
- D-Glucose 6-phosphate ⇌ beta-D-glucose 6-phosphate in the cytosol. alpha-D-Glucose 6-phosphate ketol-isomerase (EC 5.3.1.9), encoded by YS5_RS0122025.
- beta-D-glucose 6-phosphate ⇌ D-Fructose 6-phosphate in the cytosol. beta-D-Glucose 6-phosphate ketol-isomerase (EC 5.3.1.9), encoded by YS5_RS0122025.
- ATP + D-Fructose 6-phosphate → ADP + D-Fructose 1,6-bisphosphate + proton in the cytosol. Phosphofructokinase (EC 2.7.1.11), encoded by 1182760.3.3925_22.peg or 1182760.3.736_23.peg.
- D-Fructose 1,6-bisphosphate ⇌ Dihydroxyacetone phosphate + Glyceraldehyde 3-phosphate in the cytosol. Fructose-Bisphosphate Aldolase (EC 4.1.2.13), encoded by 1182760.3.1564_5.peg or 1182760.3.2089_4.peg.
- Dihydroxyacetone phosphate ⇌ Glyceraldehyde 3-phosphate in the cytosol. Triose-Phosphate Isomerase (EC 5.3.1.1), encoded by 1182760.3.3905_45.peg.
- Glyceraldehyde 3-phosphate + Nicotinamide adenine dinucleotide + hydrogenphosphate ⇌ 3-Phospho-D-glyceroyl phosphate + proton + Nicotinamide adenine dinucleotide - reduced in the cytosol. Glyceraldehyde-3-Phosphate Dehydrogenase (EC 1.2.1.12, 1.2.1.59), encoded by 1182760.3.786_11.peg or 1182760.3.787_11.peg.
- 3-Phospho-D-glyceroyl phosphate + Water → 3-Phospho-D-glycerate + proton + hydrogenphosphate in the cytosol. Acylphosphatase (EC 3.6.1.7), encoded by YS5_RS0117800.
- 3-Phospho-D-glycerate + ATP ⇌ 3-Phospho-D-glyceroyl phosphate + ADP in the cytosol. Phosphoglycerate Kinase (EC 2.7.2.3), encoded by 1182760.3.1565_30.peg.
- Glyceraldehyde 3-phosphate + Nicotinamide adenine dinucleotide phosphate + hydrogenphosphate ⇌ 3-Phospho-D-glyceroyl phosphate + proton + Nicotinamide adenine dinucleotide phosphate - reduced in the cytosol. D-Glyceraldehyde-3-phosphate:NADP+ oxidoreductase(phosphorylating) (EC 1.2.1.13, 1.2.1.59), encoded by 1182760.3.3814_12.peg or 1182760.3.530_12.peg.
- D-Glycerate 2-phosphate ⇌ 3-Phospho-D-glycerate in the cytosol. Phosphoglycerate Mutase (EC 5.4.2.1, 5.4.2.11, 5.4.2.12), encoded by 1182760.3.1309_34.peg or 1182760.3.3746_33.peg or 1182760.3.4008_33.peg.
- D-Fructose 1,6-bisphosphate + Water → D-Fructose 6-phosphate + hydrogenphosphate in the cytosol. Fructose-Bisphosphatase (EC 3.1.3.11), encoded by 1182760.3.2569_8.peg or 1182760.3.3901_10.peg.
- D-Glucose 6-phosphate ⇌ D-Fructose 6-phosphate in the cytosol. Glucose-6-Phosphate Isomerase (EC 5.3.1.9), encoded by 1182760.3.4468_27.peg.
- D-Glucose 1-phosphate ⇌ D-Glucose 6-phosphate in the cytosol. Phosphoglucomutase (EC 5.4.2.2, 5.4.2.5, 5.4.2.8), encoded by YS5_RS0108575.
- Water + Salicin 6-phosphate → 2-(Hydroxymethyl)phenol + beta-D-glucose 6-phosphate in the cytosol. Salicin 6 phosphate glucohydrolase (EC 3.2.1.86), encoded by YS5_RS0107605.
- Arbutin 6-phosphate + Water → D-Glucose 6-phosphate + Hydroquinone in the cytosol. Arbutin 6-phosphate glucohydrolase (EC 3.2.1.86), encoded by YS5_RS0107605.
- Arbutin 6-phosphate + Water → beta-D-glucose 6-phosphate + Hydroquinone in the cytosol. Arbutin 6-phosphate glucohydrolase (EC 3.2.1.86), encoded by YS5_RS0107605.
- Ethanol + Nicotinamide adenine dinucleotide ⇌ Acetaldehyde + proton + Nicotinamide adenine dinucleotide - reduced in the cytosol. alcohol dehydrogenase (ethanol) (EC 1.1.1.1, 1.1.1.71), encoded by YS5_RS0101330 or YS5_RS0102420 or YS5_RS0112375.
- Acetaldehyde + Water + Nicotinamide adenine dinucleotide → Acetate + 2 proton + Nicotinamide adenine dinucleotide - reduced in the cytosol. Aldehyde Dehydrogenase (Acetaldehyde, NAD) (EC 1.2.1.3, 1.2.1.5), encoded by YS5_RS0108005.
- Acetate + ATP + Coenzyme A → Acetyl-CoA + AMP + Diphosphate in the cytosol. Acetyl Coenzyme A Synthetase (EC 6.2.1.1), encoded by YS5_RS0113385.
- S-Acetyldihydrolipoamide + Coenzyme A ⇌ Acetyl-CoA + dihydrolipoamide in the cytosol. pyruvate dehydrogenase (dihydrolipoamide) reversible (EC 2.3.1.12), encoded by YS5_RS0113975.
- dihydrolipoamide + Nicotinamide adenine dinucleotide → proton + lipoamide + Nicotinamide adenine dinucleotide - reduced in the cytosol. pyruvate dehydrogenase (dihydrolipoamide dehydrogenase) (EC 1.8.1.4), encoded by YS5_RS0109220.
- Acetaldehyde + Thiamine diphosphate ⇌ Hydroxy ethyl Thiamin diphosphate in the cytosol. Thiamin diphosphate carboxylase, encoded by YS5_RS0115290.
- D-Glyceraldehyde + Water + Nicotinamide adenine dinucleotide → D-glycerate + 2 proton + Nicotinamide adenine dinucleotide - reduced in the cytosol. aldehyde dehydrogenase D glyceraldehyde NAD, encoded by YS5_RS0108005.
- 6-Phospho-beta-D-glucosyl-(1,4)-D-glucose + Water → D-Glucose 6-phosphate + D-glucose in the cytosol. 6-phospho-beta-glucosidase (EC 3.2.1.86), encoded by YS5_RS0107605.
- beta D-glucose ⇌ D-glucose in the cytosol. aldose 1-epimerase (glucose), reversible (EC 5.1.3.3), encoded by YS5_RS0119740.
- ATP + D-glucose → ADP + D-Glucose 6-phosphate + proton in the cytosol. Hexokinase (D-Glucose:ATP) (EC 2.7.1.1, 2.7.1.2), encoded by YS5_RS0115280.
- D-Glycerate 2-phosphate ⇌ Water + Phosphoenolpyruvate in the cytosol. Enolase (EC 4.2.1.11), encoded by 1182760.3.1434_3.peg.
- ADP + proton + Phosphoenolpyruvate → ATP + Pyruvate in the cytosol. Pyruvate Kinase (EC 2.7.1.40), encoded by 1182760.3.681_36.peg or 1182760.3.84_36.peg.
- L-lactate + Nicotinamide adenine dinucleotide ⇌ proton + Nicotinamide adenine dinucleotide - reduced + Pyruvate in the cytosol. L-Lactate Dehydrogenase (EC 1.1.1.27), encoded by YS5_RS0106405.
- ATP + Water + Pyruvate → AMP + 2 proton + Phosphoenolpyruvate + hydrogenphosphate in the cytosol. phosphoenolpyruvate synthase (EC 2.7.9.2), encoded by YS5_RS0103510.
- ATP + D-Fructose 1-phosphate → ADP + D-Fructose 1,6-bisphosphate + proton in the cytosol. fructose-1-phosphate kinase (EC 2.7.1.56), encoded by unknown gene and YS5_RS0109930.
- ATP + D-Glucose 1-phosphate + proton → ADP alpha-D-glucoside(2-) + Diphosphate in the cytosol. glucose-1-phosphate adenylyltransferase (EC 2.7.7.27), encoded by unknown gene and YS5_RS0105585.
- ATP + beta D-glucose → ADP + beta-D-glucose 6-phosphate + proton in the cytosol. ATPD-glucose 6-phosphotransferase (EC 2.7.1.1), encoded by YS5_RS0115280.
- ATP + D-Tagatose 6-phosphate → ADP + proton + D-Tagatose 1,6-biphosphate in the cytosol. Phosphofructokinase (EC 2.7.1.11), encoded by (unknown gene and YS5_RS0109930) or YS5_RS0119345.